AGORA 1.03 Corynebacterium amycolatum SK46: NAD metabolism
Organism: Corynebacterium amycolatum SK46
21 reactions and 15 genes.

reaction | equation | compartment | EC | gene rule | PMID
ASPO1: L-aspartate oxidase | L-aspartate(1-) + H2O + O2 => Hydrogen peroxide + Ammonium + Oxaloacetate | cytosol | 1.4.3.16, 1.4.3.2 | g.2252.peg.1532 | -
ASPO5: L-aspartate oxidase | L-aspartate(1-) + Fumarate => H+ + Iminoaspartate + Succinate | cytosol | 1.5.99 | - | -
QULNS: quinolinate synthase | Dihydroxyacetone phosphate + Iminoaspartate => 2 H2O + phosphate + quinolinate(2-) | cytosol | 2.5.1.72 | 553204.6.peg.851 | -
NNDPR: Nicotinate-Nucleotide Diphosphorylase (Carboxylating) | 2 H+ + 5-Phospho-alpha-D-ribose 1-diphosphate + quinolinate(2-) => CO2 + Nicotinate D-ribonucleotide + Diphosphate | cytosol | 2.4.2.19 | 553204.6.peg.848 | -
NNATr: Nicotinate-Nucleotide Adenylyltransferase | ATP + H+ + Nicotinate D-ribonucleotide => Deamino-NAD+ + Diphosphate | cytosol | 2.7.7.1, 2.7.7.18 | 553204.6.peg.1796 | -
NADS1: NAD synthase (nh3) | ATP + Deamino-NAD+ + Ammonium => AMP + H+ + NAD+ + Diphosphate | cytosol | 6.3.1.5, 6.3.5.1 | 553204.6.peg.1529 | -
NADS2: NAD Synthase (Glutamine-Hydrolysing) | ATP + Deamino-NAD+ + L-glutamine + H2O => AMP + L-glutamate(1-) + H+ + NAD+ + Diphosphate | cytosol | 6.3.5.1 | - | -
NNDMBRT: Nicotinate-nucleotide dimethylbenzimidazole phosphoribosyltransferase | 5,6-Dimethylbenzimidazole + Nicotinate D-ribonucleotide => N1-(5-Phospho-alpha-D-ribosyl)-5,6-dimethylbenzimidazole + H+ + Nicotinate | cytosol | 2.4.2.21 | g.2252.peg.1173 | -
NAPRT: NAPRTase | H+ + Nicotinate + 5-Phospho-alpha-D-ribose 1-diphosphate => Nicotinate D-ribonucleotide + Diphosphate | cytosol | 2.4.2.11 | g.2252.peg.197 | -
NP1_r: nucleotide phosphatase | H+ + Nicotinate + alpha-D-Ribose 1-phosphate <=> Nicotinate D-ribonucleoside + phosphate | cytosol | 2.4.2.1 | g.2252.peg.2 | -
ASPO6: L-aspartate oxidase | L-aspartate(1-) + O2 => Hydrogen peroxide + H+ + Iminoaspartate | cytosol | 1.4.3.16 | g.2252.peg.1532 | -
ASPO7: L-aspartate oxidase | L-aspartate(1-) + FMN => Reduced FMN + H+ + Iminoaspartate | cytosol | - | 553204.6.peg.849 | -
NADK: NAD Kinase | ATP + NAD+ => ADP + H+ + NADP+ | cytosol | 2.7.1.23 | g.2252.peg.495 | -
NADK2: NAD kinase (dTTP) | dTTP + NAD+ => dTDP + H+ + NADP+ | cytosol | 2.7.1.23 | g.2252.peg.495 | -
NADN: NAD Nucleosidase | H2O + NAD+ => ADPribose + H+ + Nicotinamide | cytosol | 3.2.2.5, 3.2.2.6, 3.5.1.- | - | -
NNAM: nicotinamidase | H2O + Nicotinamide => Nicotinate + Ammonium | cytosol | 3.5.1.19 | g.2252.peg.559 | -
PNP: Purine-Nucleoside Phosphorylase | phosphate + N-Ribosylnicotinamide <=> H+ + Nicotinamide + alpha-D-Ribose 1-phosphate | cytosol | 2.4.2, 2.4.2.1 | g.2252.peg.2 | -
NMNAT: nicotinamide-nucleotide adenylyltransferase | ATP + H+ + NMN => NAD+ + Diphosphate | cytosol | 2.7.7.1, 2.7.7.18 | g.2252.peg.258 | -
NMNPH: NMN phosphatase | ADP + H+ + NMN => ATP + N-Ribosylnicotinamide | cytosol | - | g.2252.peg.2006 | -
THD1: NAD(P) transhydrogenase (B-specific) | NAD+ + NADPH <=> NADH + NADP+ | cytosol | - | g.2252.peg.1172 or g.2252.peg.1732 | -
THD2: NAD(P) transhydrogenase | 2 H+ [extracellular space] + NADH [cytosol] + NADP+ [cytosol] => 2 H+ [cytosol] + NAD+ [cytosol] + NADPH [cytosol] | several | 1.6.1.1 | g.2252.peg.1172 and g.2252.peg.1732 | -